Pathway: Carotenoid biosynthesis - Lactiplantibacillus plantarum 16
KEGG pathway lpz00906
Organism: Lactiplantibacillus plantarum 16 (Prokaryotes > Bacteria > Bacilli > Lactiplantibacillus)
Projected from a reference pathway through KEGG orthologs, so not all of it need apply to this organism.
Class: Metabolism > Metabolism of terpenoids and polyketides

## Reactions
15-cis-Phytoene => all-trans-Phytofluene. 15-cis-Phytoene + Acceptor <=> all-trans-Phytofluene + Reduced acceptor (R09692, EC 1.3.99.28, 1.3.99.29, 1.3.99.31). Catalysed by phytoene desaturase: Lp16_2568.
all-trans-Phytofluene => all-trans-zeta-Carotene. all-trans-Phytofluene + Acceptor <=> all-trans-zeta-Carotene + Reduced acceptor (R04787, EC 1.3.99.28, 1.3.99.29, 1.3.99.31). Catalysed by phytoene desaturase: Lp16_2568.
all-trans-zeta-Carotene => all-trans-Neurosporene. all-trans-zeta-Carotene + Reduced acceptor + Oxygen <=> all-trans-Neurosporene + 2 H2O + Acceptor (R04798, EC 1.3.99.26, 1.3.99.28, 1.3.99.31). Catalysed by phytoene desaturase: Lp16_2568.
all-trans-Neurosporene => Lycopene. all-trans-Neurosporene + Reduced acceptor + Oxygen <=> Lycopene + Acceptor + 2 H2O (R04800, EC 1.3.99.26, 1.3.99.31). Catalysed by phytoene desaturase: Lp16_2568.
trans,trans-Farnesyl diphosphate => Presqualene diphosphate. 2 trans,trans-Farnesyl diphosphate <=> Diphosphate + Presqualene diphosphate (R00702, EC 2.5.1.96). Catalysed by 4,4'-diapophytoene synthase: Lp16_2569.
Presqualene diphosphate => 4,4'-Diapophytoene. Presqualene diphosphate <=> 4,4'-Diapophytoene + Diphosphate (R09793, EC 2.5.1.96). Catalysed by 4,4'-diapophytoene synthase: Lp16_2569.
